Path2Models BMID000000140657: Propanoate metabolism
Organism: Aeromonas veronii (strain B565)
23 reactions and 32 genes.
The model assigns no subsystems; reactions are grouped by the KEGG pathway of their KEGG reaction, so a group may be only a fragment of its pathway. Arrows are two-way because the pipeline did not curate directions.

1. Acetyl-CoA:acetyl-CoA C-acetyltransferase (MNXR341_i), EC 2.3.1.16, 2.3.1.9
   CoA + acetoacetyl-CoA(4-) <-> 2 acetyl-CoA(4-)  (intracellular)
   Genes: B565_2050
   KEGG R00238

2. 3-Oxopropanoate:NAD+ oxidoreductase (decarboxylating, CoA-acetylating) (MNXR3607_i), EC 1.2.1.-, 1.2.1.18, 1.2.1.27
   CoA + 3-oxopropanoate + NAD(+) <-> NADH(2-) + CO(2) + acetyl-CoA(4-)  (intracellular)
   Genes: B565_3828 or MetaCyc_GHKF_3952_MONOMER
   KEGG R00705

3. 3-Oxopropanoate:NADP+ oxidoreductase (decarboxylating, CoA-acetylating) (MNXR5704_i), EC 1.2.1.-, 1.2.1.18
   CO(2) + acetyl-CoA(4-) + NADPH <-> CoA + 3-oxopropanoate + NADP(+)  (intracellular)
   Genes: B565_3828
   KEGG R00706

4. L-Alanine:3-oxopropanoate aminotransferase (MNXR738_i), EC 2.6.1.18
   3-oxopropanoate + L-alanine zwitterion <-> beta-alanine zwitterion + pyruvate  (intracellular)
   Genes: B565_3829 or B565_1686
   KEGG R00907

5. beta-alanine:2-oxoglutarate aminotransferase (MNXR32735_i), EC 2.6.1.19, 2.6.1.55
   3-oxopropanoate + L-glutamate <-> beta-alanine zwitterion + 2-oxoglutarate  (intracellular)
   Genes: B565_1686 or B565_3829
   KEGG R00908

6. (2S,3R)-3-hydroxybutane-1,2,3-tricarboxylate pyruvate-lyase (succinate-forming) (MNXR3442_i), EC 4.1.3.30
   pyruvate + succinate(2-) <-> (2S,3R)-3-hydroxybutane-1,2,3-tricarboxylate  (intracellular)
   Genes: B565_1983 or MetaCyc_GHKF_2053_MONOMER
   KEGG R00409

7. (2S,3R)-3-Hydroxybutane-1,2,3-tricarboxylate hydro-lyase (MNXR3548_i), EC 4.2.1.99
   (2S,3R)-3-hydroxybutane-1,2,3-tricarboxylate <-> (Z)-but-2-ene-1,2,3-tricarboxylate + H2O  (intracellular)
   Genes: B565_0370 or MetaCyc_GHKF_385_MONOMER
   KEGG R04425

8. 2-Hydroxybutane-1,2,3-tricarboxylate hydro-lyase (MNXR3440_i), EC 4.2.1.79
   (2R,3S)-2-methylcitrate <-> (Z)-but-2-ene-1,2,3-tricarboxylate + H2O  (intracellular)
   Genes: B565_1981
   KEGG R04424

9. 3-oxopropanoate:NADP+ oxidoreductase (CoA-malonylating) (MNXR8994_i), EC 1.2.1.-, 1.2.1.18, 1.2.1.75
   H(+) + malonyl-CoA(5-) + NADPH <-> CoA + 3-oxopropanoate + NADP(+)  (intracellular)
   Genes: B565_3828
   KEGG R00740

10. Acetyl-CoA:carbon-dioxide ligase (ADP-forming) (MNXR358_i), EC 6.4.1.2
   H(+) + malonyl-CoA(5-) + ADP + phosphate <-> acetyl-CoA(4-) + ATP + bicarbonate  (intracellular)
   Genes: B565_1562 or B565_3039 or B565_3239 or B565_3240
   KEGG R00742

11. (S)-Methylmalonate semialdehyde:NAD+ oxidoreductase (CoA-propanoylating) (MNXR3609_i), EC 1.2.1.27
   CoA + NAD(+) + (S)-methylmalonate semialdehyde <-> NADH(2-) + CO(2) + propionyl-CoA(4-)  (intracellular)
   Genes: B565_3828
   KEGG R00935

12. 3-Oxopropanoate:NAD+ oxidoreductase (decarboxylating, CoA-acetylating) (MNXR15324_i), EC 1.2.1.18
   H(+) + NADH(2-) + (R)-methylmalonyl-CoA(5-) <-> CoA + NAD(+) + (S)-methylmalonate semialdehyde  (intracellular)
   Genes: B565_3828
   KEGG R03381

13. Propane-1,3-diol:NAD+ 1-oxidoreductase (MNXR15038_i), EC 1.1.1.1, 1.1.1.202
   H(+) + NADH(2-) + propanal <-> propan-1-ol + NAD(+)  (intracellular)
   Genes: MetaCyc_GHKF_1408_MONOMER or MetaCyc_GHKF_3900_MONOMER
   KEGG R02377

14. propanoyl-CoA:phosphate propanoyltransferase (MNXR4501_i), EC 2.3.1.8, 2.3.1.n10
   CoA + propanoyl phosphate <-> propionyl-CoA(4-) + phosphate  (intracellular)
   Genes: B565_3348
   KEGG R00921

15. propanoyl-CoA:formate C-propanoyltransferase (MNXR3938_i), EC 2.3.1.54
   formate + propionyl-CoA(4-) <-> CoA + 2-oxobutanoate  (intracellular)
   Genes: B565_1142 or B565_1647 or B565_2620
   KEGG R06987

16. Propionyladenylate:CoA propionyltransferase (MNXR5630_i), EC 6.2.1.1, 6.2.1.17
   H(+) + AMP + propionyl-CoA(4-) <-> CoA + propanoyl-AMP(1-)  (intracellular)
   Genes: B565_3237
   KEGG R00926

17. ATP:propanoate adenylyltransferase (MNXR5887_i), EC 2.8.3.1, 6.2.1.1, 6.2.1.17
   H(+) + ATP + propionate <-> diphosphate(3-) + propanoyl-AMP(1-)  (intracellular)
   Genes: B565_3237
   KEGG R01354

18. propanoyl-CoA:oxaloacetate C-propanoyltransferase (thioester-hydrolysing, 1-carboxyethyl-forming) (MNXR3444_i), EC 2.3.3.5, 4.1.3.31
   H2O + oxaloacetate + propionyl-CoA(4-) <-> H(+) + (2R,3S)-2-methylcitrate + CoA  (intracellular)
   Genes: B565_1982
   KEGG R00931

19. 3-Hydroxypropionyl-CoA hydro-lyase (MNXR4458_i), EC 4.2.1.116, 4.2.1.17
   H2O + acryloyl-CoA(4-) <-> 3-hydroxypropanoyl-CoA(4-)  (intracellular)
   Genes: B565_2037 or B565_3934
   KEGG R03045

20. glycerone-phosphate phosphate-lyase (methylglyoxal-forming) (MNXR3520_i), EC 4.2.3.3
   methylglyoxal + phosphate <-> glycerone phosphate  (intracellular)
   Genes: B565_0465 or MetaCyc_GHKF_490_MONOMER
   KEGG R01016

21. ATP:propanoate phosphotransferase (MNXR4375_i), EC 2.7.2.1, 2.7.2.15
   ATP + propionate <-> propanoyl phosphate + ADP  (intracellular)
   Genes: B565_1141 or B565_0712 or B565_3347 or MetaCyc_GHKF_1193_MONOMER
   KEGG R01353

22. Succinate:CoA ligase (ADP-forming) (MNXR4958_i), EC 6.2.1.4, 6.2.1.5
   ADP + phosphate + succinyl-CoA(5-) <-> CoA + succinate(2-) + ATP  (intracellular)
   Genes: B565_1677 or B565_1678
   KEGG R00405

23. Succinate:CoA ligase (GDP-forming) (MNXR55927_i), EC 6.2.1.4
   H(+) + CoA + succinate(2-) + GTP <-> GDP(2-) + phosphate + succinyl-CoA(5-)  (intracellular)
   Genes: B565_1677 or B565_1678
   KEGG R00432